One subsystem of C_acetobutylicum (DriesClose/Validation-PaRMMoSaHN), a genome-scale metabolic model of an organism or community that the file does not name: 30 reactions and 6 genes.

- 2 Acetyl-CoA ⇌ CoA + Acetoacetyl-CoA in the cytosol. Acetyl-CoA:acetyl-CoA C-acetyltransferase (EC 2.3.1.16, 2.3.1.9), encoded by BCPNCO_14705 or BCPNCO_19510.
- NAD + (S)-3-Hydroxybutyryl-CoA ⇌ H+ + NADH + Acetoacetyl-CoA in the cytosol. (S)-3-Hydroxybutanoyl-CoA:NAD+ oxidoreductase (EC 1.1.1.35), encoded by BCPNCO_13885.
- H+ + NADPH + Acetoacetyl-CoA → NADP + (R)-3-Hydroxybutanoyl-CoA in the cytosol. (R)-3-Hydroxybutanoyl-CoA:NADP+ oxidoreductase (EC 1.1.1.36), encoded by BCPNCO_13360 or BCPNCO_18240.
- 2 H+ + NADPH + Acetoacetyl-CoA → NADP + 3-Hydroxybutanoyl-CoA in the cytosol. (S)-3-Hydroxybutanoyl-CoA:NADP+ oxidoreductase (EC 1.1.1.157), encoded by BCPNCO_13360 or BCPNCO_13885 or BCPNCO_18240.
- NAD + M_3_Hydroxybutyryl_CoA ⇌ 2 H+ + NADH + Acetoacetyl-CoA in the cytosol. 3_Hydroxybutyryl_CoA_reductase (EC 1.1.1.36), encoded by BCPNCO_13360 or BCPNCO_18240.
- Acetyl-CoA + Butyryl-CoA ⇌ CoA + 3-Oxohexanoyl-CoA in the cytosol. butanoyl-CoA:acetyl-CoA C-butanoyltransferase (EC 2.3.1.9, 2.3.1.16), encoded by BCPNCO_14705 or BCPNCO_19510.
- NAD + (S)-Hydroxyhexanoyl-CoA ⇌ H+ + NADH + 3-Oxohexanoyl-CoA in the cytosol. (S)-Hydroxyhexanoyl-CoA:NAD+ oxidoreductase (EC 1.1.1.35), encoded by BCPNCO_13885.
- H+ + NADPH + 3-Oxohexanoyl-CoA ⇌ NADP + (R)-Hydroxyhexanoyl-CoA in the cytosol. (3R)-3-Hydroxyacyl-CoA:NADP+ oxidoreductase (EC 1.1.1.36), encoded by BCPNCO_13360 or BCPNCO_18240.
- NAD + (S)-3-Hydroxyhexadecanoyl-CoA ⇌ H+ + NADH + 3-Oxopalmitoyl-CoA in the cytosol. (S)-3-Hydroxyhexadecanoyl-CoA:NAD+ oxidoreductase (EC 1.1.1.35), encoded by BCPNCO_13885.
- NAD + (S)-3-Hydroxydodecanoyl-CoA ⇌ H+ + NADH + 3-Oxododecanoyl-CoA in the cytosol. (S)-3-Hydroxydodecanoyl-CoA:NAD+ oxidoreductase (EC 1.1.1.35), encoded by BCPNCO_13885.
- H+ + NADPH + 3-Oxododecanoyl-CoA ⇌ NADP + (R)-3-Hydroxydodecanoyl-CoA in the cytosol. (R)-Hydroxyacyl-CoA:NADP oxidoreductase (EC 1.1.1.36), encoded by BCPNCO_13360 or BCPNCO_18240.
- NAD + (S)-Hydroxydecanoyl-CoA ⇌ H+ + NADH + 3-Oxodecanoyl-CoA in the cytosol. (S)-Hydroxydecanoyl-CoA:NAD+ oxidoreductase (EC 1.1.1.35), encoded by BCPNCO_13885.
- H+ + NADPH + 3-Oxodecanoyl-CoA ⇌ NADP + (R)-Hydroxydecanoyl-CoA in the cytosol. (3R)-3-Hydroxyacyl-CoA:NADP+ oxidoreductase (EC 1.1.1.36), encoded by BCPNCO_13360 or BCPNCO_18240.
- NAD + (S)-Hydroxyoctanoyl-CoA ⇌ H+ + NADH + 3-Oxooctanoyl-CoA in the cytosol. (S)-Hydroxyoctanoyl-CoA:NAD+ oxidoreductase (EC 1.1.1.35), encoded by BCPNCO_13885.
- H+ + NADPH + 3-Oxooctanoyl-CoA ⇌ NADP + (R)-Hydroxyoctanoyl-CoA in the cytosol. (3R)-3-Hydroxyacyl-CoA:NADP+ oxidoreductase (EC 1.1.1.36), encoded by BCPNCO_13360 or BCPNCO_18240.
- NAD + 3alpha,7alpha,24-Trihydroxy-5beta-cholestanoyl-CoA ⇌ H+ + NADH + 3alpha,7alpha-Dihydroxy-5beta-24-oxocholestanoyl-CoA in the cytosol. 3alpha,7alpha,24-trihydroxy-5beta-cholestanoyl-CoA:NAD+ oxidoreductase (EC 1.1.1.35), encoded by BCPNCO_13885.
- NAD + 3alpha,7alpha,12alpha,24-Tetrahydroxy-5beta-cholestanoyl-CoA ⇌ H+ + NADH + 3alpha,7alpha,12alpha-Trihydroxy-5beta-24-oxocholestanoyl-CoA in the cytosol. 3alpha,7alpha,12alpha,24-tetrahydroxy-5beta-cholestanoyl-CoA:NAD+ oxidoreductase (EC 1.1.1.35), encoded by BCPNCO_13885.
- NAD + (24R,25R)-3alpha,7alpha,12alpha,24-Tetrahydroxy-5beta-cholestan-26- oyl-CoA ⇌ H+ + NADH + 3alpha,7alpha,12alpha-Trihydroxy-5beta-24-oxocholestanoyl-CoA in the cytosol. 3alpha,7alpha,12alpha,24-tetrahydroxy-5beta-cholestanoyl-CoA:NAD+ oxidoreductase (EC 1.1.1.35), encoded by BCPNCO_13885.
- NAD + (Hydroxymethylphenyl)succinyl-CoA ⇌ H+ + NADH + Benzoylsuccinyl-CoA in the cytosol. (3S)-3-Hydroxyacyl-CoA:NAD+ oxidoreductase (EC 1.1.1.35), encoded by BCPNCO_13885.
- H+ + NADH + 3-Oxoadipyl-CoA → NAD + (3S)-3-Hydroxyadipyl-CoA in the cytosol. (S)-3-hydroxyacyl-CoA:NAD+ oxidoreductase (EC 1.1.1.35), encoded by BCPNCO_13885.
- NAD + (S)-3-Hydroxyacyl-CoA ⇌ H+ + NADH + 3-Oxoacyl-CoA in the cytosol. (3S)-3-Hydroxyacyl-CoA:NAD+ oxidoreductase (EC 1.1.1.35), encoded by BCPNCO_13885.
- NADP + (R)-3-Hydroxyacyl-CoA ⇌ H+ + NADPH + 3-Oxoacyl-CoA in the cytosol. (3R)-3-Hydroxyacyl-CoA:NADP+ oxidoreductase (EC 1.1.1.36), encoded by BCPNCO_13360 or BCPNCO_18240.
- H+ + NADH + 3-Oxotetradecanoyl-CoA → NAD + (S)-3-Hydroxytetradecanoyl-CoA in the cytosol. (S)-3-Hydroxytetradecanoyl-CoA:NAD+ oxidoreductase (EC 1.1.1.35), encoded by BCPNCO_13885.
- NAD + 3-Hydroxy-OPC8-CoA ⇌ H+ + NADH + 3-Oxo-OPC8-CoA in the cytosol. rxn07680 (EC 1.1.1.35), encoded by BCPNCO_13885.
- NAD + 3-Hydroxy-OPC6-CoA ⇌ H+ + NADH + 3-Oxo-OPC6-CoA in the cytosol. rxn07684 (EC 1.1.1.35), encoded by BCPNCO_13885.
- NAD + 3-Hydroxy-OPC4-CoA ⇌ H+ + NADH + 3-Oxo-OPC4-CoA in the cytosol. rxn07688 (EC 1.1.1.35), encoded by BCPNCO_13885.
- NAD + 3-Hydroxy-5-methylhex-4-enoyl-CoA ⇌ H+ + NADH + 5-Methyl-3-oxo-4-hexenoyl-CoA in the cytosol. 3-hydroxy-5-methylhex-4-enoyl-CoA:NAD+ oxidoreductase (EC 1.1.1.35), encoded by BCPNCO_13885.
- NAD + (S)-3-Hydroxyoctadecanoyl-CoA → H+ + NADH + 3-Oxostearoyl-CoA in the cytosol. 3-hydroxyacyl-CoA dehydrogenase (3-oxooctadecanoyl-CoA) (EC 1.1.1.35), encoded by BCPNCO_13885.
- H+ + NADPH + 3-Oxotetradecanoyl-CoA ⇌ NADP + (R)-3-hydroxytetradecanoyl-coa in the cytosol. (3R)-3-Hydroxyacyl-CoA:NADP+ oxidoreductase (EC 1.1.1.36), encoded by BCPNCO_13360 or BCPNCO_18240.
- NAD + (2R)-3-hydroxy-2-methylpropanoate ⇌ H+ + NADH + (2S)-2-methyl-3-oxopropanoate in the cytosol. 3-Hydroxy-2-methylpropanoate:NAD+ oxidoreductase (EC 1.1.1.35), encoded by BCPNCO_13885 or BCPNCO_17085.

Genes: BCPNCO_14705, BCPNCO_19510, BCPNCO_13885, BCPNCO_13360, BCPNCO_18240, BCPNCO_17085

Subsystem: (R)- and (S)-3-hydroxybutanoate biosynthesis (engineered)